One subsystem of model_glucose_galactose (bioasp/seed2lp), a genome-scale metabolic model of Escherichia coli str. K-12 substr. MG1655: 1 reaction.
The model file names no subsystems; reactions are grouped by the subsystem or pathway that their identifiers have in BiGG, VMH, KEGG or MetaCyc, so a group may be only a fragment of its pathway.

Boundary reactions, extracellular space, leaves the system: Choline.

Subsystem: type IV lipoteichoic acid biosynthesis (S. pneumoniae)